One subsystem of Path2Models BMID000000142189, a genome-scale metabolic model of Candidatus Arthromitus sp. SFB-mouse-Yit: 5 reactions and 2 genes.
The model assigns no subsystems; reactions are grouped by the KEGG pathway of their KEGG reaction, so a group may be only a fragment of its pathway. Arrows are two-way because the pipeline did not curate directions.

reaction | equation | compartment | EC | gene rule | PMID
L-Phenylalanine:2-oxoglutarate aminotransferase | 2-oxoglutarate + L-phenylalanine <-> keto-phenylpyruvate + L-glutamate | intracellular | 2.6.1.1, 2.6.1.24, 2.6.1.42, 2.6.1.5, 2.6.1.57, 2.6.1.58, 2.6.1.60, 2.6.1.7, 2.6.1.9 | MOUSESFB_0721 | -
L-phenylalanine:NAD+ oxidoreductase (deaminating) | H2O + NAD(+) + L-phenylalanine <-> H(+) + NADH(2-) + NH4(+) + keto-phenylpyruvate | intracellular | 1.4.1.20, 1.4.1.9 | MOUSESFB_0721 | -
acetaldehyde:NAD+ oxidoreductase (CoA-acetylating) | H(+) + NADH(2-) + acetyl-CoA(4-) <-> CoA + acetaldehyde + NAD(+) | intracellular | 1.2.1.10 | MOUSESFB_1253 | -
L-Phenylalanine:oxygen oxidoreductase (deaminating) | H2O + dioxygen + L-phenylalanine <-> NH4(+) + keto-phenylpyruvate + hydrogen peroxide | intracellular | 1.4.3.2 | MOUSESFB_0721 | -
L-phenylalanine:pyruvate aminotransferase | pyruvate + L-phenylalanine <-> keto-phenylpyruvate + L-alanine zwitterion | intracellular | 2.6.1.58 | MOUSESFB_0721 | -

Genes: MOUSESFB_0721, MOUSESFB_1253

Subsystem: Phenylalanine metabolism